Novobiocin biosynthesis - Elizabethkingia sp. M8
KEGG pathway eliz00401
Organism: Elizabethkingia sp. M8 (Prokaryotes > Bacteria > Bacteroidota > Elizabethkingia)
Derived from the reference map by orthology, which does not show that the pathway is active here.
Class: Metabolism > Biosynthesis of other secondary metabolites

Reactions:
- L-Tyrosine <=> 3-(4-Hydroxyphenyl)pyruvate. L-Tyrosine + 2-Oxoglutarate <=> 3-(4-Hydroxyphenyl)pyruvate + L-Glutamate (R00734, EC 2.6.1.1, 2.6.1.9). Catalysed by aspartate aminotransferase: JCR23_15115, JCR23_00410, JCR23_02230; histidinol-phosphate aminotransferase: hisC (JCR23_02840).
- Prephenate => 3-(4-Hydroxyphenyl)pyruvate. Prephenate + NAD+ <=> 3-(4-Hydroxyphenyl)pyruvate + CO2 + NADH + H+ (R01728, EC 1.3.1.12). Catalysed by prephenate dehydrogenase: JCR23_05760.
